A KEGG organism pathway
Organism: Amycolatopsis bartoniae (Prokaryotes > Bacteria > Actinomycetota > Amycolatopsis) (part 1 of 3)
Genes are placed on KEGG's reference pathway by orthology. The organism may not use every step.

Reaction sequence 1
1) Pyruvate <=> (S)-2-Acetolactate. (S)-2-Acetolactate + CO2 <=> 2 Pyruvate (R00226, EC 2.2.1.6). Catalysed by acetolactate synthase I/II/III large subunit: AMYBAR_001450, AMYBAR_004710, AMYBAR_004743, AMYBAR_006258, AMYBAR_006275, AMYBAR_007080; acetolactate synthase I/III small subunit: ilvN (AMYBAR_001451).
2) (S)-2-Acetolactate <=> 3-Hydroxy-3-methyl-2-oxobutanoic acid (R05071, EC 1.1.1.86). Catalysed by ketol-acid reductoisomerase: ilvC (AMYBAR_001452).
3) 3-Hydroxy-3-methyl-2-oxobutanoic acid <=> (R)-2,3-Dihydroxy-3-methylbutanoate. (R)-2,3-Dihydroxy-3-methylbutanoate + NADP+ <=> 3-Hydroxy-3-methyl-2-oxobutanoic acid + NADPH + H+ (R04440, EC 1.1.1.86). Catalysed by ketol-acid reductoisomerase: ilvC.
  Alternative to steps 2-3: (S)-2-Acetolactate => (R)-2,3-Dihydroxy-3-methylbutanoate. (R)-2,3-Dihydroxy-3-methylbutanoate + NADP+ <=> (S)-2-Acetolactate + NADPH + H+ (R04439, EC 1.1.1.86). Catalysed by ketol-acid reductoisomerase: ilvC.
4) (R)-2,3-Dihydroxy-3-methylbutanoate <=> 3-Methyl-2-oxobutanoic acid. (R)-2,3-Dihydroxy-3-methylbutanoate <=> 3-Methyl-2-oxobutanoic acid + H2O (R04441, EC 4.2.1.9). Catalysed by dihydroxy-acid dehydratase: ilvD (AMYBAR_001444), AMYBAR_003286, ilvD (AMYBAR_006846).
5) 3-Methyl-2-oxobutanoic acid <=> L-Valine. L-Valine + 2-Oxoglutarate <=> 3-Methyl-2-oxobutanoic acid + L-Glutamate (R01214, EC 2.6.1.42). Catalysed by branched-chain amino acid aminotransferase: AMYBAR_003296, AMYBAR_005869.
6) New starting compound: 2-Oxobutanoate <=> (S)-2-Aceto-2-hydroxybutanoate. Pyruvate + 2-Oxobutanoate <=> (S)-2-Aceto-2-hydroxybutanoate + CO2 (R08648, EC 2.2.1.6). Catalysed by acetolactate synthase I/II/III large subunit: AMYBAR_001450, AMYBAR_004710, AMYBAR_004743, AMYBAR_006258, AMYBAR_006275, AMYBAR_007080; acetolactate synthase I/III small subunit: ilvN.
7) (S)-2-Aceto-2-hydroxybutanoate <=> (R)-3-Hydroxy-3-methyl-2-oxopentanoate (R05069, EC 1.1.1.86). Catalysed by ketol-acid reductoisomerase: ilvC.
8) (R)-3-Hydroxy-3-methyl-2-oxopentanoate <=> (R)-2,3-Dihydroxy-3-methylpentanoate. (R)-2,3-Dihydroxy-3-methylpentanoate + NADP+ <=> (R)-3-Hydroxy-3-methyl-2-oxopentanoate + NADPH + H+ (R05068, EC 1.1.1.86). Catalysed by ketol-acid reductoisomerase: ilvC.
9) (R)-2,3-Dihydroxy-3-methylpentanoate <=> (S)-3-Methyl-2-oxopentanoic acid. (R)-2,3-Dihydroxy-3-methylpentanoate <=> (S)-3-Methyl-2-oxopentanoic acid + H2O (R05070, EC 4.2.1.9). Catalysed by dihydroxy-acid dehydratase: ilvD, AMYBAR_003286.
10) (S)-3-Methyl-2-oxopentanoic acid <=> L-Isoleucine. L-Isoleucine + 2-Oxoglutarate <=> (S)-3-Methyl-2-oxopentanoic acid + L-Glutamate (R02199, EC 2.6.1.42). Catalysed by branched-chain amino acid aminotransferase: AMYBAR_003296, AMYBAR_005869.

Reaction sequence 2
1) 5-Phospho-alpha-D-ribose 1-diphosphate <=> 1-(5-Phospho-D-ribosyl)-ATP. 1-(5-Phospho-D-ribosyl)-ATP + Diphosphate <=> ATP + 5-Phospho-alpha-D-ribose 1-diphosphate (R01071, EC 2.4.2.17). Catalysed by ATP phosphoribosyltransferase: hisG (AMYBAR_002866).
2) 1-(5-Phospho-D-ribosyl)-ATP <=> Phosphoribosyl-AMP. 1-(5-Phospho-D-ribosyl)-ATP + H2O <=> Phosphoribosyl-AMP + Diphosphate (R04035, EC 3.6.1.31). Catalysed by phosphoribosyl-ATP pyrophosphohydrolase: AMYBAR_002865.
3) Phosphoribosyl-AMP <=> 5-(5-Phospho-D-ribosylaminoformimino)-1-(5-phosphoribosyl)-imidazole-4-carboxamide. Phosphoribosyl-AMP + H2O <=> 5-(5-Phospho-D-ribosylaminoformimino)-1-(5-phosphoribosyl)-imidazole-4-carboxamide (R04037, EC 3.5.4.19). Catalysed by phosphoribosyl-AMP cyclohydrolase: hisI (AMYBAR_005811).
4) 5-(5-Phospho-D-ribosylaminoformimino)-1-(5-phosphoribosyl)-imidazole-4-carboxamide <=> N-(5'-Phospho-D-1'-ribulosylformimino)-5-amino-1-(5''-phospho-D-ribosyl)-4-imidazolecarboxamide (R04640, EC 5.3.1.16). Catalysed by phosphoribosyl isomerase A: priA (AMYBAR_005812).
5) N-(5'-Phospho-D-1'-ribulosylformimino)-5-amino-1-(5''-phospho-D-ribosyl)-4-imidazolecarboxamide <=> D-erythro-1-(Imidazol-4-yl)glycerol 3-phosphate. N-(5'-Phospho-D-1'-ribulosylformimino)-5-amino-1-(5''-phospho-D-ribosyl)-4-imidazolecarboxamide + L-Glutamine <=> D-erythro-1-(Imidazol-4-yl)glycerol 3-phosphate + 1-(5'-Phosphoribosyl)-5-amino-4-imidazolecarboxamide + L-Glutamate (R04558, EC 4.3.2.10). Catalysed by imidazole glycerol-phosphate synthase subunit HisF: hisF (AMYBAR_005809); imidazole glycerol-phosphate synthase subunit HisH: hisH (AMYBAR_005813).
6) D-erythro-1-(Imidazol-4-yl)glycerol 3-phosphate <=> 3-(Imidazol-4-yl)-2-oxopropyl phosphate. D-erythro-1-(Imidazol-4-yl)glycerol 3-phosphate <=> 3-(Imidazol-4-yl)-2-oxopropyl phosphate + H2O (R03457, EC 4.2.1.19). Catalysed by imidazoleglycerol-phosphate dehydratase: hisB (AMYBAR_005822).
7) 3-(Imidazol-4-yl)-2-oxopropyl phosphate <=> L-Histidinol phosphate. L-Histidinol phosphate + 2-Oxoglutarate <=> 3-(Imidazol-4-yl)-2-oxopropyl phosphate + L-Glutamate (R03243, EC 2.6.1.9). Catalysed by histidinol-phosphate aminotransferase: hisC (AMYBAR_000234), AMYBAR_005823, cobC (AMYBAR_006076), hisC (AMYBAR_006639).
8) L-Histidinol phosphate <=> L-Histidinol. L-Histidinol phosphate + H2O <=> L-Histidinol + Orthophosphate (R03013, EC 3.1.3.15). Catalysed by histidinol-phosphatase: hisN (AMYBAR_000900).
9) L-Histidinol <=> L-Histidinal. L-Histidinol + NAD+ <=> L-Histidinal + NADH + H+ (R03012, EC 1.1.1.23). Catalysed by histidinol dehydrogenase: hisD (AMYBAR_005824).
10) L-Histidinal <=> L-Histidine. L-Histidinal + H2O + NAD+ <=> L-Histidine + NADH + H+ (R01163, EC 1.1.1.23). Catalysed by histidinol dehydrogenase: hisD.

Reaction sequence 3
1) D-Glyceraldehyde 3-phosphate + Pyruvate <=> 1-Deoxy-D-xylulose 5-phosphate. Pyruvate + D-Glyceraldehyde 3-phosphate <=> 1-Deoxy-D-xylulose 5-phosphate + CO2 (R05636, EC 2.2.1.7). Catalysed by 1-deoxy-D-xylulose-5-phosphate synthase: dxs (AMYBAR_005481).
2) 1-Deoxy-D-xylulose 5-phosphate <=> 2-C-Methyl-D-erythritol 4-phosphate. 2-C-Methyl-D-erythritol 4-phosphate + NADP+ <=> 1-Deoxy-D-xylulose 5-phosphate + NADPH + H+ (R05688, EC 1.1.1.267). Catalysed by 1-deoxy-D-xylulose-5-phosphate reductoisomerase: dxr (AMYBAR_001630).
3) 2-C-Methyl-D-erythritol 4-phosphate <=> 4-(Cytidine 5'-diphospho)-2-C-methyl-D-erythritol. 2-C-Methyl-D-erythritol 4-phosphate + CTP <=> 4-(Cytidine 5'-diphospho)-2-C-methyl-D-erythritol + Diphosphate (R05633, EC 2.7.7.60). Catalysed by 2-C-methyl-D-erythritol 4-phosphate cytidylyltransferase: AMYBAR_005867, AMYBAR_006889.
4) 4-(Cytidine 5'-diphospho)-2-C-methyl-D-erythritol <=> 2-Phospho-4-(cytidine 5'-diphospho)-2-C-methyl-D-erythritol. 4-(Cytidine 5'-diphospho)-2-C-methyl-D-erythritol + ATP <=> 2-Phospho-4-(cytidine 5'-diphospho)-2-C-methyl-D-erythritol + ADP (R05634, EC 2.7.1.148). Catalysed by 4-diphosphocytidyl-2-C-methyl-D-erythritol kinase: AMYBAR_006512.
5) 2-Phospho-4-(cytidine 5'-diphospho)-2-C-methyl-D-erythritol <=> 2-C-Methyl-D-erythritol 2,4-cyclodiphosphate. 2-Phospho-4-(cytidine 5'-diphospho)-2-C-methyl-D-erythritol <=> 2-C-Methyl-D-erythritol 2,4-cyclodiphosphate + CMP (R05637, EC 4.6.1.12). Catalysed by 2-C-methyl-D-erythritol 2,4-cyclodiphosphate synthase: ispF (AMYBAR_006890).
6) 2-C-Methyl-D-erythritol 2,4-cyclodiphosphate <=> 1-Hydroxy-2-methyl-2-butenyl 4-diphosphate. 2-C-Methyl-D-erythritol 2,4-cyclodiphosphate + 2 Reduced ferredoxin <=> 1-Hydroxy-2-methyl-2-butenyl 4-diphosphate + H2O + 2 Oxidized ferredoxin (R08689, EC 1.17.7.1). Catalysed by (E)-4-hydroxy-3-methylbut-2-enyl-diphosphate synthase: ispG (AMYBAR_001632). Alternatively: 1-Hydroxy-2-methyl-2-butenyl 4-diphosphate + H2O + Oxidized flavodoxin <=> 2-C-Methyl-D-erythritol 2,4-cyclodiphosphate + Reduced flavodoxin (R10859, EC 1.17.7.3). Catalysed by (E)-4-hydroxy-3-methylbut-2-enyl-diphosphate synthase: ispG.
7) 1-Hydroxy-2-methyl-2-butenyl 4-diphosphate <=> Isopentenyl diphosphate. 1-Hydroxy-2-methyl-2-butenyl 4-diphosphate + 2 Reduced ferredoxin + 2 H+ <=> Isopentenyl diphosphate + 2 Oxidized ferredoxin + H2O (R05884, EC 1.17.7.4). Catalysed by 4-hydroxy-3-methylbut-2-en-1-yl diphosphate reductase: ispH (AMYBAR_002165), ispH (AMYBAR_004219), AMYBAR_006401.
8) Isopentenyl diphosphate <=> Dimethylallyl diphosphate (R01123, EC 5.3.3.2). Catalysed by isopentenyl-diphosphate Delta-isomerase: idi (AMYBAR_001968).

Reaction sequence 4
1) L-Glutamyl-tRNA(Glu) <=> (S)-4-Amino-5-oxopentanoate. L-Glutamyl-tRNA(Glu) + NADPH + H+ <=> (S)-4-Amino-5-oxopentanoate + tRNA(Glu) + NADP+ (R04109, EC 1.2.1.70). Catalysed by glutamyl-tRNA reductase: AMYBAR_000432.
2) (S)-4-Amino-5-oxopentanoate <=> 5-Aminolevulinate. 5-Aminolevulinate <=> (S)-4-Amino-5-oxopentanoate (R02272, EC 5.4.3.8). Catalysed by glutamate-1-semialdehyde 2,1-aminomutase: AMYBAR_000343, hemL (AMYBAR_000441).
3) 5-Aminolevulinate <=> Porphobilinogen. 2 5-Aminolevulinate <=> Porphobilinogen + 2 H2O (R00036, EC 4.2.1.24). Catalysed by porphobilinogen synthase: hemB (AMYBAR_000437).
4) Porphobilinogen <=> Hydroxymethylbilane. 4 Porphobilinogen + H2O <=> Hydroxymethylbilane + 4 Ammonia (R00084, EC 2.5.1.61). Catalysed by hydroxymethylbilane synthase: hemC (AMYBAR_000433).
5) Hydroxymethylbilane <=> Uroporphyrinogen III. Hydroxymethylbilane <=> Uroporphyrinogen III + H2O (R03165, EC 4.2.1.75). Catalysed by uroporphyrinogen-III synthase: AMYBAR_001007, AMYBAR_001017; uroporphyrinogen III methyltransferase / synthase: AMYBAR_000434.
6) Uroporphyrinogen III <=> Precorrin 2. 2 S-Adenosyl-L-methionine + Uroporphyrinogen III <=> 2 S-Adenosyl-L-homocysteine + Precorrin 2 (R03194, EC 2.1.1.107). Catalysed by uroporphyrin-III C-methyltransferase / precorrin-2 dehydrogenase / sirohydrochlorin ferrochelatase: cobA (AMYBAR_002788); uroporphyrinogen III methyltransferase / synthase: AMYBAR_000434.
7) Precorrin 2 <=> Sirohydrochlorin. Precorrin 2 + NAD+ <=> Sirohydrochlorin + NADH + H+ (R03947, EC 1.3.1.76). Catalysed by uroporphyrin-III C-methyltransferase / precorrin-2 dehydrogenase / sirohydrochlorin ferrochelatase: cobA.
8) Sirohydrochlorin <=> Siroheme. Siroheme + 2 H+ <=> Fe2+ + Sirohydrochlorin (R02864, EC 4.99.1.4). Catalysed by uroporphyrin-III C-methyltransferase / precorrin-2 dehydrogenase / sirohydrochlorin ferrochelatase: cobA.

Reaction sequence 5
1) Acetyl-CoA + Oxaloacetate <=> Citrate. Citrate + CoA <=> Acetyl-CoA + H2O + Oxaloacetate (R00351, EC 2.3.3.1). Catalysed by citrate synthase: AMYBAR_001989, AMYBAR_002584, AMYBAR_006697, AMYBAR_006716.
2) Citrate <=> cis-Aconitate. Citrate <=> cis-Aconitate + H2O (R01325, EC 4.2.1.3). Catalysed by aconitate hydratase A / 2-methylisocitrate dehydratase: AMYBAR_002828.
3) cis-Aconitate <=> Isocitrate. Isocitrate <=> cis-Aconitate + H2O (R01900, EC 4.2.1.3). Catalysed by aconitate hydratase A / 2-methylisocitrate dehydratase: AMYBAR_002828.
4) Isocitrate <=> Glyoxylate. Isocitrate <=> Succinate + Glyoxylate (R00479, EC 4.1.3.1). Catalysed by isocitrate/methylisocitrate lyase: aceA (AMYBAR_001399).
5) Acetyl-CoA + Glyoxylate <=> (S)-Malate. (S)-Malate + CoA <=> Acetyl-CoA + H2O + Glyoxylate (R00472, EC 2.3.3.9). Catalysed by malate synthase: aceB (AMYBAR_001400), aceB (AMYBAR_001566).
6) (S)-Malate <=> Oxaloacetate. (S)-Malate + NAD+ <=> Oxaloacetate + NADH + H+ (R00342, EC 1.1.1.37). Catalysed by malate dehydrogenase: AMYBAR_002975.

Reaction sequence 6
1) L-Aspartate <=> 4-Phospho-L-aspartate. ATP + L-Aspartate <=> ADP + 4-Phospho-L-aspartate (R00480, EC 2.7.2.4). Catalysed by aspartate kinase: AMYBAR_007019.
2) 4-Phospho-L-aspartate <=> L-Aspartate 4-semialdehyde. L-Aspartate 4-semialdehyde + Orthophosphate + NADP+ <=> 4-Phospho-L-aspartate + NADPH + H+ (R02291, EC 1.2.1.11). Catalysed by aspartate-semialdehyde dehydrogenase: AMYBAR_007018.
3) L-Aspartate 4-semialdehyde <=> L-Homoserine. L-Homoserine + NAD+ <=> L-Aspartate 4-semialdehyde + NADH + H+ (R01773, EC 1.1.1.3). Catalysed by homoserine dehydrogenase: AMYBAR_001297. Alternatively: L-Homoserine + NADP+ <=> L-Aspartate 4-semialdehyde + NADPH + H+ (R01775, EC 1.1.1.3). Catalysed by homoserine dehydrogenase: AMYBAR_001297.
4) L-Homoserine <=> O-Phospho-L-homoserine. ATP + L-Homoserine <=> ADP + O-Phospho-L-homoserine (R01771, EC 2.7.1.39). Catalysed by homoserine kinase: thrB (AMYBAR_001299).
5) O-Phospho-L-homoserine <=> L-Threonine. O-Phospho-L-homoserine + H2O <=> L-Threonine + Orthophosphate (R01466, EC 4.2.3.1). Catalysed by threonine synthase: AMYBAR_000325, thrC (AMYBAR_001298), thrC (AMYBAR_001765), AMYBAR_004145.

Reaction sequence 7 (genes listed for only part of it)
1) Geranylgeranyl diphosphate <=> Prephytoene diphosphate. 2 Geranylgeranyl diphosphate <=> Diphosphate + Prephytoene diphosphate (R02065, EC 2.5.1.32). Catalysed by 15-cis-phytoene synthase: AMYBAR_003015, hpnD (AMYBAR_004223).
2) Prephytoene diphosphate <=> 15-cis-Phytoene. Prephytoene diphosphate <=> Diphosphate + 15-cis-Phytoene (R04218, EC 2.5.1.32). Catalysed by 15-cis-phytoene synthase: AMYBAR_003015, hpnD.
3) 15-cis-Phytoene <=> 15,9'-dicis-Phytofluene. Reaction R09653. No gene is listed for this step.
4) 15,9'-dicis-Phytofluene <=> 9,15,9'-tricis-zeta-Carotene. Reaction R09654. No gene is listed for this step.
5) 9,15,9'-tricis-zeta-Carotene <=> 9,9'-dicis-zeta-Carotene. Reaction R09655. No gene is listed for this step.
6) 9,9'-dicis-zeta-Carotene <=> 7,9,9'-tricis-Neurosporene. Reaction R09656. No gene is listed for this step.
7) 7,9,9'-tricis-Neurosporene <=> 7,9,7',9'-tetracis-Lycopene. Reaction R09658. No gene is listed for this step.
8) 7,9,7',9'-tetracis-Lycopene <=> Lycopene. Reaction R07512. No gene is listed for this step.
9) From the product of step 2: 15-cis-Phytoene <=> all-trans-Phytofluene. 15-cis-Phytoene + Acceptor <=> all-trans-Phytofluene + Reduced acceptor (R09692, EC 1.3.99.28, 1.3.99.29, 1.3.99.31). Catalysed by phytoene desaturase: crtI (AMYBAR_005778).
10) all-trans-Phytofluene <=> all-trans-zeta-Carotene. all-trans-Phytofluene + Acceptor <=> all-trans-zeta-Carotene + Reduced acceptor (R04787, EC 1.3.99.28, 1.3.99.29, 1.3.99.31). Catalysed by phytoene desaturase: crtI.
11) all-trans-zeta-Carotene <=> all-trans-Neurosporene. all-trans-zeta-Carotene + Reduced acceptor + Oxygen <=> all-trans-Neurosporene + 2 H2O + Acceptor (R04798, EC 1.3.99.26, 1.3.99.28, 1.3.99.31). Catalysed by phytoene desaturase: crtI.
12) all-trans-Neurosporene <=> Lycopene. all-trans-Neurosporene + Reduced acceptor + Oxygen <=> Lycopene + Acceptor + 2 H2O (R04800, EC 1.3.99.26, 1.3.99.31). Catalysed by phytoene desaturase: crtI.

Reaction sequence 8
1) Ammonia <=> L-Glutamine. ATP + L-Glutamate + Ammonia <=> ADP + Orthophosphate + L-Glutamine (R00253, EC 6.3.1.2). Catalysed by glutamine synthetase: AMYBAR_000894, glnA (AMYBAR_001095), glnA (AMYBAR_001104), AMYBAR_005429, AMYBAR_005507, AMYBAR_005997.
2) L-Glutamine <=> Carbamoyl phosphate. 2 ATP + L-Glutamine + HCO3- + H2O <=> 2 ADP + Orthophosphate + L-Glutamate + Carbamoyl phosphate (R00575, EC 6.3.5.5). Catalysed by carbamoyl-phosphate synthase large subunit: AMYBAR_000349, carB (AMYBAR_004282), carB (AMYBAR_004714); carbamoyl-phosphate synthase small subunit: carA (AMYBAR_004283), carA (AMYBAR_004713).
3) Carbamoyl phosphate <=> L-Citrulline. Carbamoyl phosphate + L-Ornithine <=> Orthophosphate + L-Citrulline (R01398, EC 2.1.3.3). Catalysed by ornithine carbamoyltransferase: argF (AMYBAR_002245).
4) L-Citrulline <=> N-(L-Arginino)succinate. ATP + L-Citrulline + L-Aspartate <=> AMP + Diphosphate + N-(L-Arginino)succinate (R01954, EC 6.3.4.5). Catalysed by argininosuccinate synthase: AMYBAR_002247.
5) N-(L-Arginino)succinate <=> L-Arginine. N-(L-Arginino)succinate <=> Fumarate + L-Arginine (R01086, EC 4.3.2.1). Catalysed by argininosuccinate lyase: argH (AMYBAR_002248).
6) L-Arginine <=> CO2 + Ammonia. L-Arginine + 2 H2O <=> L-Ornithine + CO2 + 2 Ammonia (R13308, EC 3.5.3.27). Catalysed by arginine dihydrolase: AMYBAR_000493.

Reaction sequence 9
1) L-Valine <=> 3-Methyl-2-oxobutanoic acid. Reaction R01214 (AMYBAR_003296, AMYBAR_005869), as in step 5 of reaction sequence 1.
2) 3-Methyl-2-oxobutanoic acid <=> 2-Dehydropantoate. 5,10-Methylenetetrahydrofolate + 3-Methyl-2-oxobutanoic acid + H2O <=> Tetrahydrofolate + 2-Dehydropantoate (R01226, EC 2.1.2.11). Catalysed by 3-methyl-2-oxobutanoate hydroxymethyltransferase: panB (AMYBAR_001082).
3) 2-Dehydropantoate <=> (R)-Pantoate. (R)-Pantoate + NADP+ <=> 2-Dehydropantoate + NADPH + H+ (R02472, EC 1.1.1.169). Catalysed by 2-dehydropantoate 2-reductase: AMYBAR_005316, AMYBAR_005725.
4) New starting compound: L-Aspartate <=> beta-Alanine. L-Aspartate <=> beta-Alanine + CO2 (R00489, EC 4.1.1.11, 4.1.1.15). Catalysed by aspartate 1-decarboxylase: AMYBAR_006924; glutamate decarboxylase: AMYBAR_002690.
5) (R)-Pantoate + beta-Alanine <=> Pantothenate. ATP + (R)-Pantoate + beta-Alanine <=> AMP + Diphosphate + Pantothenate (R02473, EC 6.3.2.1). Catalysed by pantoate--beta-alanine ligase: panC (AMYBAR_006925).

Reaction sequence 10
1) 3-Methyl-2-oxobutanoic acid + Acetyl-CoA <=> alpha-Isopropylmalate. alpha-Isopropylmalate + CoA <=> Acetyl-CoA + 3-Methyl-2-oxobutanoic acid + H2O (R01213, EC 2.3.3.13). Catalysed by 2-isopropylmalate synthase: cimA (AMYBAR_001457), AMYBAR_003294, AMYBAR_003801, leuA (AMYBAR_007025).
2) alpha-Isopropylmalate <=> (2R,3S)-3-Isopropylmalate. alpha-Isopropylmalate <=> 2-Isopropylmaleate + H2O (R03968, EC 4.2.1.33). Catalysed by 3-isopropylmalate/(R)-2-methylmalate dehydratase large subunit: leuC (AMYBAR_001508), leuC (AMYBAR_002425), leuC (AMYBAR_003301), AMYBAR_004844, AMYBAR_005035; 3-isopropylmalate/(R)-2-methylmalate dehydratase small subunit: leuD (AMYBAR_001509), leuD (AMYBAR_002424), leuD (AMYBAR_003295), AMYBAR_004843, AMYBAR_005036. Then: (2R,3S)-3-Isopropylmalate <=> 2-Isopropylmaleate + H2O (R04001, EC 4.2.1.33). Catalysed by 3-isopropylmalate/(R)-2-methylmalate dehydratase large subunit: leuC, AMYBAR_004844, AMYBAR_005035; 3-isopropylmalate/(R)-2-methylmalate dehydratase small subunit: leuD, AMYBAR_004843, AMYBAR_005036.
3) (2R,3S)-3-Isopropylmalate => 4-Methyl-2-oxopentanoate. (2R,3S)-3-Isopropylmalate + NAD+ <=> (2S)-2-Isopropyl-3-oxosuccinate + NADH + H+ (R04426, EC 1.1.1.85). Catalysed by 3-isopropylmalate dehydrogenase: AMYBAR_001456, AMYBAR_003060, leuB (AMYBAR_003302), AMYBAR_005362. Then: 4-Methyl-2-oxopentanoate + CO2 <=> (2S)-2-Isopropyl-3-oxosuccinate (R01652). Non-enzymatic.

Reaction sequence 11
1) D-Glucose 1-phosphate <=> dTDP-glucose. dTTP + D-Glucose 1-phosphate <=> Diphosphate + dTDP-glucose (R02328, EC 2.7.7.24). Catalysed by glucose-1-phosphate thymidylyltransferase: rfbA (AMYBAR_000532).
2) dTDP-glucose <=> dTDP-4-oxo-6-deoxy-D-glucose. dTDP-glucose <=> dTDP-4-oxo-6-deoxy-D-glucose + H2O (R06513, EC 4.2.1.46). Catalysed by dTDP-glucose 4,6-dehydratase: rfbB (AMYBAR_000919).
3) dTDP-4-oxo-6-deoxy-D-glucose <=> dTDP-4-dehydro-beta-L-rhamnose (R06514, EC 5.1.3.13). Catalysed by dTDP-4-dehydrorhamnose 3,5-epimerase: AMYBAR_002488.
4) dTDP-4-dehydro-beta-L-rhamnose <=> dTDP-L-rhamnose. dTDP-L-rhamnose + NADP+ <=> dTDP-4-dehydro-beta-L-rhamnose + NADPH + H+ (R02777, EC 1.1.1.133). Catalysed by dTDP-4-dehydrorhamnose reductase: rfbD (AMYBAR_000920).

Reaction sequence 12
1) Dimethylallyl diphosphate + Isopentenyl diphosphate <=> Geranyl diphosphate. Dimethylallyl diphosphate + Isopentenyl diphosphate <=> Diphosphate + Geranyl diphosphate (R01658, EC 2.5.1.1). Catalysed by geranylgeranyl diphosphate synthase, type I: AMYBAR_002166, AMYBAR_003572, AMYBAR_004221, AMYBAR_005777.
2) Geranyl diphosphate + Isopentenyl diphosphate <=> trans,trans-Farnesyl diphosphate. Geranyl diphosphate + Isopentenyl diphosphate <=> Diphosphate + trans,trans-Farnesyl diphosphate (R02003, EC 2.5.1.10). Catalysed by geranylgeranyl diphosphate synthase, type I: AMYBAR_002166, AMYBAR_003572, AMYBAR_004221, AMYBAR_005777.
3) trans,trans-Farnesyl diphosphate + Isopentenyl diphosphate <=> Geranylgeranyl diphosphate. trans,trans-Farnesyl diphosphate + Isopentenyl diphosphate <=> Diphosphate + Geranylgeranyl diphosphate (R02061, EC 2.5.1.29). Catalysed by geranylgeranyl diphosphate synthase, type I: AMYBAR_002166, AMYBAR_003572, AMYBAR_004221, AMYBAR_005777.

Reaction sequence 13
1) L-Serine <=> O-Acetyl-L-serine. L-Serine + Acetyl-CoA <=> O-Acetyl-L-serine + CoA (R00586, EC 2.3.1.30). Catalysed by serine O-acetyltransferase: AMYBAR_005281.
2) O-Acetyl-L-serine + Hydrogen sulfide <=> L-Cysteine. O-Acetyl-L-serine + Hydrogen sulfide <=> L-Cysteine + Acetate (R00897, EC 2.5.1.47). Catalysed by cysteine synthase: AMYBAR_005283.

Reaction sequence 14 (genes listed for only part of it)
1) L-Glutamate <=> L-Glutamyl-tRNA(Glu). tRNA(Glu) + L-Glutamate + ATP <=> L-Glutamyl-tRNA(Glu) + Diphosphate + AMP (R05578, EC 6.1.1.17). Catalysed by glutamyl-tRNA synthetase: gltX (AMYBAR_001460).
2) L-Glutamyl-tRNA(Glu) <=> (S)-4-Amino-5-oxopentanoate. Reaction R04109 (AMYBAR_000432), as in step 1 of reaction sequence 4.
3) (S)-4-Amino-5-oxopentanoate <=> 5-Aminolevulinate. Reaction R02272 (AMYBAR_000343, hemL), as in step 2 of reaction sequence 4.
4) 5-Aminolevulinate <=> Porphobilinogen. Reaction R00036 (hemB), as in step 3 of reaction sequence 4.
5) Porphobilinogen <=> Hydroxymethylbilane. Reaction R00084 (hemC), as in step 4 of reaction sequence 4.
6) Hydroxymethylbilane <=> Uroporphyrinogen III. Reaction R03165 (AMYBAR_001007, AMYBAR_001017, AMYBAR_000434), as in step 5 of reaction sequence 4.
7) Uroporphyrinogen III <=> Coproporphyrinogen III. Uroporphyrinogen III <=> Coproporphyrinogen III + 4 CO2 (R03197, EC 4.1.1.37). Catalysed by uroporphyrinogen decarboxylase: hemE (AMYBAR_005458).
8) Coproporphyrinogen III <=> Protoporphyrinogen IX. Reaction R03220 or R06895. No gene is listed for this step.
9) Protoporphyrinogen IX <=> Protoporphyrin. Protoporphyrinogen IX + 3 Oxygen <=> Protoporphyrin + 3 Hydrogen peroxide (R03222, EC 1.3.3.4). Catalysed by protoporphyrinogen/coproporphyrinogen III oxidase: hemG (AMYBAR_005457).
10) Protoporphyrin <=> Heme. Protoporphyrin + Fe2+ <=> Heme + 2 H+ (R00310, EC 4.98.1.1). Catalysed by protoporphyrin/coproporphyrin ferrochelatase: AMYBAR_002848.

Reaction sequence 15 (genes listed for only part of it)
1) L-Aspartate <=> 4-Phospho-L-aspartate. Reaction R00480 (AMYBAR_007019), as in step 1 of reaction sequence 6.
2) 4-Phospho-L-aspartate <=> L-Aspartate 4-semialdehyde. Reaction R02291 (AMYBAR_007018), as in step 2 of reaction sequence 6.
3) L-Aspartate 4-semialdehyde <=> (2S,4S)-4-Hydroxy-2,3,4,5-tetrahydrodipicolinate. L-Aspartate 4-semialdehyde + Pyruvate <=> (2S,4S)-4-Hydroxy-2,3,4,5-tetrahydrodipicolinate + H2O (R10147, EC 4.3.3.7). Catalysed by 4-hydroxy-tetrahydrodipicolinate synthase: dapA (AMYBAR_002062), AMYBAR_003814, AMYBAR_003926, AMYBAR_004374, AMYBAR_005312.
4) (2S,4S)-4-Hydroxy-2,3,4,5-tetrahydrodipicolinate <=> 2,3,4,5-Tetrahydrodipicolinate. 2,3,4,5-Tetrahydrodipicolinate + NAD+ + H2O <=> (2S,4S)-4-Hydroxy-2,3,4,5-tetrahydrodipicolinate + NADH + H+ (R04198, EC 1.17.1.8). Catalysed by 4-hydroxy-tetrahydrodipicolinate reductase: dapB (AMYBAR_002046). Alternatively: 2,3,4,5-Tetrahydrodipicolinate + NADP+ + H2O <=> (2S,4S)-4-Hydroxy-2,3,4,5-tetrahydrodipicolinate + NADPH + H+ (R04199, EC 1.17.1.8). Catalysed by 4-hydroxy-tetrahydrodipicolinate reductase: dapB.
5) 2,3,4,5-Tetrahydrodipicolinate <=> LL-2,6-Diaminoheptanedioate. Reaction R07613. No gene is listed for this step.
6) LL-2,6-Diaminoheptanedioate <=> meso-2,6-Diaminoheptanedioate (R02735, EC 5.1.1.7). Catalysed by diaminopimelate epimerase: dapF (AMYBAR_005717).
7) meso-2,6-Diaminoheptanedioate <=> L-Lysine. meso-2,6-Diaminoheptanedioate <=> L-Lysine + CO2 (R00451, EC 4.1.1.20). Catalysed by diaminopimelate decarboxylase: lysA (AMYBAR_001296), AMYBAR_004958, AMYBAR_006058, lysA (AMYBAR_006640).

Reaction sequence 16 (genes listed for only part of it)
1) Chorismate <=> Isochorismate (R01717, EC 5.4.4.2). Catalysed by isochorismate synthase: AMYBAR_006675.
2) Isochorismate <=> 2-Succinyl-5-enolpyruvyl-6-hydroxy-3-cyclohexene-1-carboxylate. Isochorismate + 2-Oxoglutarate <=> 2-Succinyl-5-enolpyruvyl-6-hydroxy-3-cyclohexene-1-carboxylate + CO2 (R08165, EC 2.2.1.9). Catalysed by 2-succinyl-5-enolpyruvyl-6-hydroxy-3-cyclohexene-1-carboxylate synthase: menD (AMYBAR_000457).
3) 2-Succinyl-5-enolpyruvyl-6-hydroxy-3-cyclohexene-1-carboxylate <=> (1R,6R)-6-Hydroxy-2-succinylcyclohexa-2,4-diene-1-carboxylate. Reaction R08166. No gene is listed for this step.
4) (1R,6R)-6-Hydroxy-2-succinylcyclohexa-2,4-diene-1-carboxylate <=> 2-Succinylbenzoate. 2-Succinylbenzoate + H2O <=> (1R,6R)-6-Hydroxy-2-succinylcyclohexa-2,4-diene-1-carboxylate (R04031, EC 4.2.1.113). Catalysed by o-succinylbenzoate synthase: menC (AMYBAR_001220), menC (AMYBAR_003310), AMYBAR_006793.
5) 2-Succinylbenzoate <=> 2-Succinylbenzoyl-CoA. ATP + 2-Succinylbenzoate + CoA <=> AMP + Diphosphate + 2-Succinylbenzoyl-CoA (R04030, EC 6.2.1.26). Catalysed by o-succinylbenzoate---CoA ligase: menE (AMYBAR_000455).
6) 2-Succinylbenzoyl-CoA <=> 1,4-Dihydroxy-2-naphthoyl-CoA. 2-Succinylbenzoyl-CoA <=> 1,4-Dihydroxy-2-naphthoyl-CoA + H2O (R07263, EC 4.1.3.36). Catalysed by naphthoate synthase: AMYBAR_000456.
7) 1,4-Dihydroxy-2-naphthoyl-CoA <=> 1,4-Dihydroxy-2-naphthoate. Reaction R07262. No gene is listed for this step.
8) 1,4-Dihydroxy-2-naphthoate + all-trans-Polyprenyl diphosphate <=> Demethylmenaquinol. all-trans-Polyprenyl diphosphate + 1,4-Dihydroxy-2-naphthoate <=> Demethylmenaquinol + Diphosphate + CO2 (R10757, EC 2.5.1.74). Catalysed by 1,4-dihydroxy-2-naphthoate polyprenyltransferase: AMYBAR_000453.
9) Demethylmenaquinol <=> Menaquinol. Demethylmenaquinol + S-Adenosyl-L-methionine <=> Menaquinol + S-Adenosyl-L-homocysteine (R09736, EC 2.1.1.163). Catalysed by demethylmenaquinone methyltransferase / 2-methoxy-6-polyprenyl-1,4-benzoquinol methylase: AMYBAR_000470, AMYBAR_001163.

Reaction sequence 17 (genes listed for only part of it)
1) Phosphoenolpyruvate + D-Erythrose 4-phosphate <=> 2-Dehydro-3-deoxy-D-arabino-heptonate 7-phosphate. Phosphoenolpyruvate + D-Erythrose 4-phosphate + H2O <=> 2-Dehydro-3-deoxy-D-arabino-heptonate 7-phosphate + Orthophosphate (R01826, EC 2.5.1.54). Catalysed by 3-deoxy-7-phosphoheptulonate synthase: aba34 (AMYBAR_003250), AMYBAR_005621, AMYBAR_005786.
2) 2-Dehydro-3-deoxy-D-arabino-heptonate 7-phosphate <=> 3-Dehydroquinate. 2-Dehydro-3-deoxy-D-arabino-heptonate 7-phosphate <=> 3-Dehydroquinate + Orthophosphate (R03083, EC 4.2.3.4). Catalysed by 3-dehydroquinate synthase: aroB (AMYBAR_004295).
3) 3-Dehydroquinate <=> 3-Dehydroshikimate. 3-Dehydroquinate <=> 3-Dehydroshikimate + H2O (R03084, EC 4.2.1.10). Catalysed by 3-dehydroquinate dehydratase II: AMYBAR_002461, aroQ (AMYBAR_004294), AMYBAR_004738.
4) 3-Dehydroshikimate <=> Shikimate. Reaction R02413. No gene is listed for this step.
5) Shikimate <=> Shikimate 3-phosphate. ATP + Shikimate <=> ADP + Shikimate 3-phosphate (R02412, EC 2.7.1.71). Catalysed by shikimate kinase: AMYBAR_004296.
6) Shikimate 3-phosphate <=> 5-O-(1-Carboxyvinyl)-3-phosphoshikimate. Phosphoenolpyruvate + Shikimate 3-phosphate <=> Orthophosphate + 5-O-(1-Carboxyvinyl)-3-phosphoshikimate (R03460, EC 2.5.1.19). Catalysed by 3-phosphoshikimate 1-carboxyvinyltransferase: aroA (AMYBAR_002269).
7) 5-O-(1-Carboxyvinyl)-3-phosphoshikimate <=> Chorismate. 5-O-(1-Carboxyvinyl)-3-phosphoshikimate <=> Chorismate + Orthophosphate (R01714, EC 4.2.3.5). Catalysed by chorismate synthase: aroC (AMYBAR_004297).

Reaction sequence 18
1) Chorismate <=> Anthranilate. Chorismate + Ammonia <=> Anthranilate + Pyruvate + H2O (R00985, EC 4.1.3.27). Catalysed by anthranilate synthase component I: AMYBAR_005804. Alternatively: Chorismate + L-Glutamine <=> Anthranilate + Pyruvate + L-Glutamate (R00986, EC 4.1.3.27). Catalysed by anthranilate synthase component I: AMYBAR_005804.
2) Anthranilate <=> N-(5-Phospho-D-ribosyl)anthranilate. N-(5-Phospho-D-ribosyl)anthranilate + Diphosphate <=> Anthranilate + 5-Phospho-alpha-D-ribose 1-diphosphate (R01073, EC 2.4.2.18). Catalysed by anthranilate phosphoribosyltransferase: trpD (AMYBAR_005858).
3) N-(5-Phospho-D-ribosyl)anthranilate <=> 1-(2-Carboxyphenylamino)-1-deoxy-D-ribulose 5-phosphate (R03509, EC 5.3.1.24). Catalysed by phosphoribosyl isomerase A: priA.
4) 1-(2-Carboxyphenylamino)-1-deoxy-D-ribulose 5-phosphate <=> Indoleglycerol phosphate. 1-(2-Carboxyphenylamino)-1-deoxy-D-ribulose 5-phosphate <=> Indoleglycerol phosphate + CO2 + H2O (R03508, EC 4.1.1.48). Catalysed by indole-3-glycerol phosphate synthase: trpC (AMYBAR_005802).
5) Indoleglycerol phosphate <=> L-Tryptophan. L-Serine + Indoleglycerol phosphate <=> L-Tryptophan + D-Glyceraldehyde 3-phosphate + H2O (R02722, EC 4.2.1.20). Catalysed by tryptophan synthase alpha chain: trpA (AMYBAR_005800); tryptophan synthase beta chain: trpB (AMYBAR_005801).

Reaction sequence 19 (genes listed for only part of it)
1) GTP <=> 2,5-Diamino-6-(5-phospho-D-ribosylamino)pyrimidin-4(3H)-one. GTP + 4 H2O <=> Formate + 2,5-Diamino-6-(5-phospho-D-ribosylamino)pyrimidin-4(3H)-one + 2 Orthophosphate (R00425, EC 3.5.4.25). Catalysed by GTP cyclohydrolase II: AMYBAR_003564; 3,4-dihydroxy 2-butanone 4-phosphate synthase / GTP cyclohydrolase II: AMYBAR_003929, AMYBAR_004269, ribB (AMYBAR_004680).
2) 2,5-Diamino-6-(5-phospho-D-ribosylamino)pyrimidin-4(3H)-one <=> 5-Amino-6-(5'-phosphoribosylamino)uracil. Reaction R03459. No gene is listed for this step.
3) 5-Amino-6-(5'-phosphoribosylamino)uracil <=> 5-Amino-6-(5'-phospho-D-ribitylamino)uracil. Reaction R03458. No gene is listed for this step.
4) 5-Amino-6-(5'-phospho-D-ribitylamino)uracil <=> 5-Amino-6-(1-D-ribitylamino)uracil. Reaction R07280. No gene is listed for this step.
5) New starting compound: D-Ribulose 5-phosphate <=> L-3,4-Dihydroxybutan-2-one 4-phosphate. D-Ribulose 5-phosphate <=> L-3,4-Dihydroxybutan-2-one 4-phosphate + Formate (R07281, EC 4.1.99.12). Catalysed by 3,4-dihydroxy 2-butanone 4-phosphate synthase / GTP cyclohydrolase II: AMYBAR_003929, AMYBAR_004269, ribB.
6) 5-Amino-6-(1-D-ribitylamino)uracil + L-3,4-Dihydroxybutan-2-one 4-phosphate <=> 6,7-Dimethyl-8-(D-ribityl)lumazine. 5-Amino-6-(1-D-ribitylamino)uracil + L-3,4-Dihydroxybutan-2-one 4-phosphate <=> 6,7-Dimethyl-8-(D-ribityl)lumazine + 2 H2O + Orthophosphate (R04457, EC 2.5.1.78). Catalysed by 6,7-dimethyl-8-ribityllumazine synthase: ribH (AMYBAR_004268).
7) 6,7-Dimethyl-8-(D-ribityl)lumazine <=> Riboflavin. 2 6,7-Dimethyl-8-(D-ribityl)lumazine <=> Riboflavin + 5-Amino-6-(1-D-ribitylamino)uracil (R00066, EC 2.5.1.9). Catalysed by riboflavin synthase: AMYBAR_004270.
8) Riboflavin <=> FMN. ATP + Riboflavin <=> ADP + FMN (R00549, EC 2.7.1.26). Catalysed by riboflavin kinase / FMN adenylyltransferase: AMYBAR_002040.
9) FMN <=> FAD. ATP + FMN <=> Diphosphate + FAD (R00161, EC 2.7.7.2). Catalysed by riboflavin kinase / FMN adenylyltransferase: AMYBAR_002040.

Reaction sequence 20 (genes listed for only part of it)
1) D-Glucose 1-phosphate <=> ADP-glucose. ATP + D-Glucose 1-phosphate <=> Diphosphate + ADP-glucose (R00948, EC 2.7.7.27). Catalysed by glucose-1-phosphate adenylyltransferase: glgC (AMYBAR_002985).
2) ADP-glucose <=> Amylose. Reaction R02421. No gene is listed for this step.
3) Amylose <=> Starch (R02110, EC 2.4.1.18). Catalysed by 1,4-alpha-glucan branching enzyme: glgB (AMYBAR_001275); 1,4-alpha-glucan branching enzyme: AMYBAR_001408.
4) Starch <=> Maltodextrin. Starch + n H2O <=> (n+1) Maltodextrin (R11261, EC 3.2.1.68). Catalysed by isoamylase: glgX (AMYBAR_001279), glgX (AMYBAR_001282).
5) Maltodextrin <=> 1-alpha-D-[(1->4)-alpha-D-Glucosyl](n-1)-alpha-D-glucopyranoside (R01824, EC 5.4.99.15). Catalysed by (1->4)-alpha-D-glucan 1-alpha-D-glucosylmutase: treY (AMYBAR_001281).
6) 1-alpha-D-[(1->4)-alpha-D-Glucosyl](n-1)-alpha-D-glucopyranoside <=> alpha,alpha-Trehalose. 1-alpha-D-[(1->4)-alpha-D-Glucosyl](n-1)-alpha-D-glucopyranoside + H2O <=> alpha,alpha-Trehalose + Maltodextrin (R11256, EC 3.2.1.141). Catalysed by maltooligosyltrehalose trehalohydrolase: treZ (AMYBAR_001280).

Name of this pathway: Biosynthesis of secondary metabolites - Amycolatopsis bartoniae
KEGG pathway abar01110
Class: Pathway map
